Cardiolipin Biosynthesis CL(10:0/12:0/13:0/i-17:0) (SMP0176486)

Organism: Homo sapiens
Category: Metabolite Pathway / Metabolic

Description:
Cardiolipin (CL) is an important component of the inner mitochondrial membrane where it constitutes about 20% of the total lipid composition. It is essential for the optimal function of numerous enzymes that are involved in mitochondrial energy metabolism (Wikipedia). Cardiolipin biosynthesis occurs mainly in the mitochondria, but there also exists an alternative synthesis route for CDP-diacylglycerol that takes place in the endoplasmic reticulum. This second route may supplement this pathway. All membrane-localized enzymes are coloured dark green in the image. First, dihydroxyacetone phosphate (or glycerone phosphate) from glycolysis is used by the cytosolic enzyme glycerol-3-phosphate dehydrogenase [NAD(+)] to synthesize sn-glycerol 3-phosphate. Second, the mitochondrial outer membrane enzyme glycerol-3-phosphate acyltransferase esterifies an acyl-group to the sn-1 position of sn-glycerol 3-phosphate to form 1-acyl-sn-glycerol 3-phosphate (lysophosphatidic acid or LPA). Third, the enzyme 1-acyl-sn-glycerol-3-phosphate acyltransferase converts LPA into phosphatidic acid (PA or 1,2-diacyl-sn-glycerol 3-phosphate) by esterifying an acyl-group to the sn-2 position of the glycerol backbone. PA is then transferred to the inner mitochondrial membrane to continue cardiolipin synthesis. Fourth, magnesium-dependent phosphatidate cytidylyltransferase catalyzes the conversion of PA into CDP-diacylglycerol. Fifth, CDP-diacylglycerol--glycerol-3-phosphate 3-phosphatidyltransferase synthesizes phosphatidylglycerophosphate (PGP). Sixth, phosphatidylglycerophosphatase and protein-tyrosine phosphatase dephosphorylates PGP to form phosphatidylglycerol (PG). Last, cardiolipin synthase catalyzes the synthesis of cardiolipin by transferring a phosphatidyl group from a second CDP-diacylglycerol to PG. It requires a divalent metal cation cofactor.

Reactions among these elements:
1. Dihydroxyacetone phosphate + NADH => Glycerol 3-phosphate + NAD; enzyme: Glycerol-3-phosphate dehydrogenase [NAD(+)], cytoplasmic (GPD1)
2. Decanoyl-CoA + Glycerol 3-phosphate => Coenzyme A + LysoPA(10:0/0:0); enzyme: Glycerol-3-phosphate acyltransferase (GPAM), glycerol-3-phosphate acyltransferase
3. LysoPA(10:0/0:0) + Lauroyl-CoA => Coenzyme A + PA(10:0/12:0); enzyme: 1-Acyl-sn-glycerol-3-phosphate acyltransferase epsilon

Proteins:
Glycerol-3-phosphate dehydrogenase [NAD(+)], cytoplasmic (GPD1, P21695); 1-Acyl-sn-glycerol-3-phosphate acyltransferase epsilon (AGPAT5, Q9NUQ2); Phosphatidate cytidylyltransferase 2 (CDS2, O95674); CDP-diacylglycerol--glycerol-3-phosphate 3-phosphatidyltransferase, mitochondrial (PGS1, Q32NB8); Phosphatidylglycerophosphatase and protein-tyrosine phosphatase 1 (PTPMT1, Q8WUK0); Cardiolipin synthase (CRLS1, Q9UJA2); Glycerol-3-phosphate acyltransferase

Genes in the diagram:
GPAM

Metabolites:
CDP-DG(10:0/12:0); Coenzyme A; Cytidine monophosphate; Cytidine triphosphate; Decanoyl-CoA; Dihydroxyacetone phosphate; Glycerol 3-phosphate; Hydrogen Ion; Lauroyl-CoA; LysoPA(10:0/0:0); NAD; NADH; PA(10:0/12:0); PG(16:0/16:0); PGP(10:0/12:0); Phosphate; Pyrophosphate; Water

References:
PMID 16678169, PMID 21173190, PMID 22409430, PMID 18238778, PMID 16460752, PMID 24549054, PMID 7772607, PMID 14702039, PMID 17974005